Thiomicrospira_denitrificans_ATCC_33889_SEED_model (yw595/SEED): Isoprenoid Biosynthesis
Organism: Sulfurimonas denitrificans DSM 1251
3 reactions and 2 genes.

1. MECDPDH
   NADH + H+ + 2-C-methyl-D-erythritol2-4-cyclodiphosphate → H2O + NAD + 1-Hydroxy-2-methyl-2-butenyl 4-diphosphate  (cytosol)
   Genes: peg.1472

2. 1-hydroxy-2-methyl-2-(E)-butenyl 4-diphosphate reductase (ipdp), EC 1.17.1.2
   NADH + H+ + 1-Hydroxy-2-methyl-2-butenyl 4-diphosphate → H2O + NAD + Isopentenyldiphosphate  (cytosol)
   Genes: peg.1214

3. 1-hydroxy-2-methyl-2-(E)-butenyl 4-diphosphate reductase (dmpp), EC 1.17.1.2
   NADH + H+ + 1-Hydroxy-2-methyl-2-butenyl 4-diphosphate → H2O + NAD + DMAPP  (cytosol)
   Genes: peg.1214

Genes: peg.1214, peg.1472